Glutathione metabolism in Sulfolobus acidocaldarius (strain ATCC 33909 / DSM 639 / JCM 8929 / NBRC 15157 / NCIMB 11770)
Subsystem of Path2Models BMID000000141484, a genome-scale metabolic model of Sulfolobus acidocaldarius (strain ATCC 33909 / DSM 639 / JCM 8929 / NBRC 15157 / NCIMB 11770). It holds 8 reactions and 8 genes.
The model assigns no subsystems; reactions are grouped by the KEGG pathway of their KEGG reaction, so a group may be only a fragment of its pathway. Arrows are two-way because the pipeline did not curate directions.

reaction | equation | compartment | EC | gene rule | PMID
MNXR4895_i: S-adenosylmethioninamine:spermidine 3-aminopropyltransferase | H(+) + 5'-S-methyl-5'-thioadenosine + spermine(4+) <=> spermidine(3+) + S-adenosylmethioninaminium | intracellular | 2.5.1.16, 2.5.1.22 | speE [Saci_0643] | -
MNXR4892_i: S-adenosylmethioninamine:putrescine 3-aminopropyltransferase | H(+) + spermidine(3+) + 5'-S-methyl-5'-thioadenosine <=> putrescine + S-adenosylmethioninaminium | intracellular | 2.5.1.16 | speE [Saci_0643] or MetaCyc_GH9J_634_MONOMER | -
MNXR60752_i: S-adenosylmethioninamine:cadaverine 3-aminopropyltransferase | H(+) + 5'-S-methyl-5'-thioadenosine + aminopropylcadaverine <=> S-adenosylmethioninaminium + cadaverine | intracellular | 2.5.1.16 | speE [Saci_0643] | -
MNXR48635_i: (5-Glutamyl)-peptide:amino-acid 5-glutamyltransferase | H2O + R-S-Glutathione <=> H(+) + R-S-Cysteinylglycine + L-glutamate | intracellular | 2.3.2.2 | SACI_RS02070 [Saci_0425] | -
MNXR31648_i: glutathione gamma-glutamylaminopeptidase | H2O + glutathione <=> L-cysteinylglycine + L-glutamate | intracellular | 2.3.2.2, 3.4.11.4, 3.4.19.13 | SACI_RS02070 [Saci_0425] | -
MNXR54737_i: glutathione:L-amino-acid 5-glutamyltransferase | H(+) + an L-amino acid + glutathione <=> 5-L-glutamyl amino acid + L-cysteinylglycine | intracellular | 2.3.2.2 | SACI_RS02070 [Saci_0425] or MetaCyc_GH9J_422_MONOMER | -
MNXR33124_i: 5-oxo-L-proline amidohydrolase (ATP-hydrolysing) | 2 H2O + ATP + 5-oxo-L-prolinate <=> H(+) + ADP + L-glutamate + phosphate | intracellular | 3.5.2.9 | MetaCyc_GH9J_366_MONOMER or MetaCyc_GH9J_367_MONOMER or MetaCyc_GH9J_1997_MONOMER | -
MNXR31729_i: Isocitrate:NADP+ oxidoreductase (decarboxylating) | CO(2) + 2-oxoglutarate + NADPH <=> NADP(+) + isocitrate(3-) | intracellular | 1.1.1.42 | SACI_RS11485 [Saci_2375] | -

Genes: speE, MetaCyc_GH9J_634_MONOMER, SACI_RS02070, SACI_RS11485, MetaCyc_GH9J_422_MONOMER, MetaCyc_GH9J_366_MONOMER, MetaCyc_GH9J_367_MONOMER, MetaCyc_GH9J_1997_MONOMER